SRR9206106.asm1 (Gibbons-Lab/2021_microbiome_course_data): One carbon pool by folate
Organism: an organism or community that the file does not name
3 reactions and 4 genes.
The model file names no subsystems; reactions are grouped by the subsystem or pathway that their identifiers have in BiGG, VMH, KEGG or MetaCyc, so a group may be only a fragment of its pathway.

reaction | equation | compartment | EC | gene rule | PMID
Dihydrofolate reductase (NAD+) | 7,8-Dihydrofolate + H+ + NADH → NAD+ + 5,6,7,8-Tetrahydrofolate | cytosol | 1.5.1.3 | k141_85_123 | -
Glycine cleavage complex | S Aminomethyldihydrolipoylprotein CH6NS2X + 5,6,7,8-Tetrahydrofolate → Dihydrolipolprotein H2S2X + 5,10-Methylenetetrahydrofolate + Ammonium | cytosol | 2.1.2.10 | k141_92_73 or (k141_40_34 and k141_92_73) | -
FGFT_1 | N1-(5-Phospho-D-ribosyl)glycinamide + H2O + 5,10-Methenyltetrahydrofolate → N2-Formyl-N1-(5-phospho-D-ribosyl)glycinamide + 2 H+ + 5,6,7,8-Tetrahydrofolate | cytosol | - | k141_103_58 | -

Genes: k141_85_123, k141_103_58, k141_92_73, k141_40_34